Pentose Phosphate Pathway in an organism or community that the file does not name
Subsystem of iJL208 with inactive CHTNDAe (jclachance/iJL208), a genome-scale metabolic model of an organism or community that the file does not name. It holds 5 reactions and 5 genes.

reaction | equation | compartment | EC | gene rule | PMID
6-phosphogluconolactonase | 6-phospho-D-glucono-1,5-lactone + H2O → 6-Phospho-D-gluconate + H+ | cytosol | 3.1.1.31 | Mfl031 | - Closed in the default model.
ribose-5-phosphate isomerase | alpha-D-Ribose 5-phosphate ⇌ D-Ribulose 5-phosphate | cytosol | 5.3.1.6 | Mfl105 | -
ribulose 5-phosphate 3-epimerase | D-Ribulose 5-phosphate ⇌ D-Xylulose 5-phosphate | cytosol | 5.1.3.1 | Mfl223 or Mfl640 | -
transketolase | alpha-D-Ribose 5-phosphate + D-Xylulose 5-phosphate → Glyceraldehyde 3-phosphate + Sedoheptulose 7-phosphate | cytosol | 2.2.1.1 | Mfl349 | - Closed in the default model.
transketolase | D-Erythrose 4-phosphate + D-Xylulose 5-phosphate → D-Fructose 6-phosphate + Glyceraldehyde 3-phosphate | cytosol | 2.2.1.1 | Mfl349 | - Closed in the default model.